CoA synthesis in Escherichia coli 96 0497
Subsystem of AGORA2 Escherichia coli 96 0497, a genome-scale metabolic model of Escherichia coli 96 0497, version 2.01. It holds 13 reactions and 11 genes.

1. ATP:Pantothenate 4-Phosphotransferase, EC 2.7.1.33
   ATP + pantetheine <-> ADP + H+ + Pantetheine 4-phosphate  (cytosol)
   Genes: 869677.4.4278_7.peg
   MetaNetX MNXR5843

2. Phosphopantetheine Adenylyltransferase (Ec 2.7.7.3)
   ATP + H+ + Pantetheine 4-phosphate -> Dephospho-CoA + Diphosphate  (cytosol)
   Genes: 869677.4.3893_15.peg
   MetaNetX MNXR4514

3. Dephospho Coenzyme A Kinase, EC 2.7.1.24
   ATP + Dephospho-CoA -> ADP + CoA + H+  (cytosol)
   Genes: 869677.4.4802_12.peg
   Rhea 18248; KEGG R00130; MetaNetX MNXR97762

4. 2 dehydropantoate formaldehyde lyase 3 methyl 2 oxobutanoate forming
   2-Dehydropantoate <-> 3-methyl-2-oxobutanoate + formaldehyde  (cytosol)
   Genes: EC960497_RS02565
   MetaNetX MNXR7147

5. 3-methyl-2-oxobutanoate hydroxymethyltransferase, EC 2.1.2.11
   3-methyl-2-oxobutanoate + H2O + 5,10-Methylenetetrahydrofolate -> 2-Dehydropantoate + 5,6,7,8-Tetrahydrofolate  (cytosol)
   Genes: 869677.4.4833.peg
   MetaNetX MNXR3626

6. 2-dehydropantoate 2-reductase, EC 1.1.1.169
   2-Dehydropantoate + H+ + NADPH -> NADP+ + (R)-Pantoate  (cytosol)
   Genes: 869677.4.258.peg

7. pantothenate synthase, EC 6.3.2.1
   beta-alanine + ATP + (R)-Pantoate -> AMP + H+ + (R)-Pantothenate + Diphosphate  (cytosol)
   Genes: 869677.4.4832.peg
   MetaNetX MNXR4088

8. Pantothenate Kinase, EC 2.7.1.33
   ATP + (R)-Pantothenate -> D-4-Phosphopantothenate + ADP + H+  (cytosol)
   Genes: 869677.4.4278_7.peg
   Rhea 16376; KEGG R03018; MetaNetX MNXR103050

9. Phosphopantothenate-Cysteine Ligase, EC 6.3.2.-, 6.3.2.5
   D-4-Phosphopantothenate + ATP + L-cysteine -> N-((R)-4-Phosphopantothenoyl)-L-cysteine + AMP + H+ + Diphosphate  (cytosol)
   Genes: EC960497_RS04610
   Rhea 25159; KEGG R04230; MetaNetX MNXR103120

10. Phosphopantothenoylcysteine Decarboxylase, EC 4.1.1.36
   N-((R)-4-Phosphopantothenoyl)-L-cysteine + H+ -> CO2 + Pantetheine 4-phosphate  (cytosol)
   Genes: 869677.4.3898.peg
   Rhea 16796; KEGG R03269; MetaNetX MNXR103098

11. (R)-4-Phosphopantothenate:L-Cysteine Ligase Ec:6.3.2.5
   D-4-Phosphopantothenate + CTP + L-cysteine -> N-((R)-4-Phosphopantothenoyl)-L-cysteine + CMP + H+ + Diphosphate  (cytosol)
   Genes: 869677.4.3898.peg
   MetaNetX MNXR4400

12. acyl-carrier protein synthase, EC 2.7.8.7
   apoprotein + CoA -> acyl carrier protein + H+ + adenosine 3,5-bismonophosphate(4-)  (cytosol)
   Genes: EC960497_RS10175
   MetaNetX MNXR81542

13. [acyl-carrier-protein] phosphodiesterase, EC 3.1.4.14
   acyl carrier protein + H2O -> apoprotein + H+ + Pantetheine 4-phosphate  (cytosol)
   Genes: EC960497_RS21710
   MetaNetX MNXR81549